ecoli_k12-draft (kshitijtandon/fisabio-gapseq-workshop): PWY-8328
Organism: an organism or community that the file does not name
3 reactions and 2 genes.

1. Acetate:CoA ligase (AMP-forming) (rxn00175_c0), EC 6.2.1.1
   ATP + CoA + Acetate -> PPi + H+ + AMP + Acetyl-CoA  (cytosol)
   Genes: NP_414869.1 or NP_418493.1
   KEGG R00235; MetaNetX MNXR95413

2. ATP:acetate adenylyltransferase (rxn00226_c0), EC 6.2.1.1
   ATP + Acetate -> PPi + Acetyl adenylate  (cytosol)
   Genes: NP_414869.1 or NP_418493.1
   KEGG R00316; MetaNetX MNXR105307

3. acetyl adenylate:CoA acetyltransferase (rxn00176_c0), EC 6.2.1.1
   CoA + Acetyl adenylate -> H+ + AMP + Acetyl-CoA  (cytosol)
   Genes: NP_414869.1 or NP_418493.1
   KEGG R00236; MetaNetX MNXR105304

Genes: NP_414869.1, NP_418493.1